N-Glycan biosynthesis in Corynebacterium glutamicum (strain R)
Subsystem of Path2Models BMID000000141340, a genome-scale metabolic model of Corynebacterium glutamicum (strain R). It holds 1 reaction and 1 gene.
The model assigns no subsystems; reactions are grouped by the KEGG pathway of their KEGG reaction, so a group may be only a fragment of its pathway. Arrows are two-way because the pipeline did not curate directions.

reaction | equation | compartment | EC | gene rule | PMID
GDPmannose:dolichyl-phosphate O-beta-D-mannosyltransferase | H(+) + GDP-alpha-D-mannose + Dolichyl phosphate <=> Dolichyl phosphate D-mannose + GDP(2-) | intracellular | 2.4.1.83 | cgR_1540 | -